Path2Models BMID000000141220: Galactose metabolism
Organism: Escherichia coli O81 (strain ED1a)
31 reactions and 48 genes.
The model assigns no subsystems; reactions are grouped by the KEGG pathway of their KEGG reaction, so a group may be only a fragment of its pathway. Arrows are two-way because the pipeline did not curate directions.

- alpha-D-glucose 6-phosphate(2-) <-> alpha-D-glucose 1-phosphate(2-) in the intracellular. alpha-D-Glucose 1-phosphate 1,6-phosphomutase (EC 5.4.2.10, 5.4.2.2, 5.4.2.5, 5.4.2.6, 5.4.2.8), encoded by ECED1_0670 or MetaCyc_GJCU_679_MONOMER. KEGG R00959.
- H(+) + diphosphate(3-) + UDP-D-glucose(2-) <-> H(+) + UTP (3-) + alpha-D-glucose 1-phosphate(2-) in the intracellular. UTP:alpha-D-glucose-1-phosphate uridylyltransferase (EC 2.7.7.9), encoded by ECED1_1387 or ECED1_2387 or MetaCyc_GJCU_2417_MONOMER or MetaCyc_GJCU_1412_MONOMER. KEGG R00289.
- alpha-D-galactose 1-phosphate(2-) + UDP-D-glucose(2-) <-> alpha-D-glucose 1-phosphate(2-) + UDP-alpha-D-galactose in the intracellular. UDP-glucose:alpha-D-galactose-1-phosphate uridylyltransferase (EC 2.7.7.12), encoded by ECED1_0719 or MetaCyc_GJCU_735_MONOMER. KEGG R00955.
- UDP-D-glucose(2-) <-> UDP-alpha-D-galactose in the intracellular. UDP-glucose 4-epimerase (EC 5.1.3.2), encoded by ECED1_0720 or ECED1_2386 or MetaCyc_GJCU_736_MONOMER or MetaCyc_GJCU_2416_MONOMER. KEGG R00291.
- H(+) + diphosphate(3-) + UDP-alpha-D-galactose <-> H(+) + UTP (3-) + alpha-D-galactose 1-phosphate(2-) in the intracellular. UTP:alpha-D-galactose-1-phosphate uridylyltransferase (EC 2.7.7.10), encoded by ECED1_0719 or MetaCyc_GJCU_735_MONOMER. KEGG R00502.
- H(+) + alpha-D-galactose 1-phosphate(2-) + ADP <-> ATP + D-galactopyranose in the intracellular. ATP:D-galactose 1-phosphotransferase (EC 2.7.1.6), encoded by ECED1_0718. KEGG R01092.
- raffinose + D-galactopyranose <-> stachyose + H2O in the intracellular. R03634 (EC 3.2.1.22), encoded by ECED1_4853. KEGG R03634, R06152.
- melibiose + D-galactopyranose <-> manninotriose + H2O in the intracellular. R05549 (EC 3.2.1.22), encoded by ECED1_4853. KEGG R05549, R06096.
- H2O + raffinose <-> sucrose + D-galactopyranose in the intracellular. Raffinose galactohydrolase (EC 3.2.1.22), encoded by ECED1_4853. KEGG R01103, R06070.
- H2O + 3-beta-D-galactosyl-sn-glycerol <-> alditol + D-galactopyranose in the intracellular. Galactosylglycerol galactohydrolase (EC 3.2.1.22), encoded by ECED1_4853. KEGG R01104.
- H2O + Epimelibiose <-> D-mannopyranose + D-galactopyranose in the intracellular. Epimelibiose galactohydrolase (EC 3.2.1.22), encoded by ECED1_4853. KEGG R01329, R06142.
- H2O + 1-O-β-D-glucopyranosyl-D-mannitol <-> D-glucitol + D-galactopyranose in the intracellular. Melibiitol galactohydrolase (EC 3.2.1.22), encoded by ECED1_4853. KEGG R02926.
- H2O + alpha-D-galactosyl-(1->3)-1D-myo-inositol <-> myo-inositol + D-galactopyranose in the intracellular. 3-O-alpha-D-Galactosyl-1D-myo-inositol galactohydrolase (EC 3.2.1.22), encoded by ECED1_4853. KEGG R01194, R06093.
- H2O + lactose <-> D-galactopyranose + alpha-D-glucose in the intracellular. Lactose galactohydrolase (EC 3.2.1.108, 3.2.1.23), encoded by ECED1_0372 or ECED1_3744 or ECED1_3745. KEGG R01678, R06098.
- H(+) + alpha-D-glucose 6-phosphate(2-) + ADP <-> ATP + alpha-D-glucose in the intracellular. ATP:alpha-D-glucose 6-phosphotransferase (EC 2.7.1.1, 2.7.1.2), encoded by ECED1_2835. KEGG R01786.
- H2O + alpha-D-glucose 6-phosphate(2-) <-> phosphate + alpha-D-glucose in the intracellular. alpha-D-Glucose 6-phosphate phosphohydrolase (EC 3.1.3.9), encoded by ECED1_2835. KEGG R01788.
- H2O + galactan <-> galactan + D-galactopyranose in the intracellular. Galactan galactohydrolase (EC 3.2.1.23), encoded by ECED1_0372. KEGG R01105, R06202.
- melibiose + H2O <-> D-glucopyranose + D-galactopyranose in the intracellular. melibiose galactohydrolase (EC 3.2.1.20, 3.2.1.22), encoded by ECED1_4853. KEGG R01101, R06091.
- sucrose + H2O <-> beta-D-fructofuranose + D-glucopyranose in the intracellular. sucrose glucohydrolase (EC 3.2.1.10, 3.2.1.20, 3.2.1.26, 3.2.1.48), encoded by ECED1_0426 or ECED1_4577. KEGG R00801, R06087.
- 2 H(+) + D-tagatose 1,6-bisphosphate + UDP <-> UTP (3-) + D-tagatofuranose 6-phosphate(2-) in the intracellular. UTP:D-Tagatose 6-phosphate 1-phosphotransferase (EC 2.7.1.11), encoded by ECED1_1926 or ECED1_4618. KEGG R03238.
- H(+) + D-tagatose 1,6-bisphosphate + ADP <-> ATP + D-tagatofuranose 6-phosphate(2-) in the intracellular. ATP:D-tagatose-6-phosphate 1-phosphotransferase (EC 2.7.1.11, 2.7.1.144, 2.7.1.145, 2.7.1.56), encoded by ECED1_1926 or ECED1_4618. KEGG R03236.
- 2 H(+) + D-tagatose 1,6-bisphosphate + CDP <-> CTP(3-) + D-tagatofuranose 6-phosphate(2-) in the intracellular. CTP:D-Tagatose 6-phosphate 1-phosphotransferase (EC 2.7.1.11), encoded by ECED1_1926 or ECED1_4618. KEGG R03237.
- 2 H(+) + D-tagatose 1,6-bisphosphate + IDP <-> ITP(3-) + D-tagatofuranose 6-phosphate(2-) in the intracellular. ITP:D-Tagatose 6-phosphate 1-phosphotransferase (EC 2.7.1.11), encoded by ECED1_1926 or ECED1_4618. KEGG R03239.
- H(+) + H2O + D-galactosamine 6-phosphate <-> H(+) + NH4(+) + D-tagatofuranose 6-phosphate(2-) in the intracellular. R08365 (EC 3.5.99.-, 5.3.1.-), encoded by ECED1_3805. KEGG R08365.
- D-tagatose 1,6-bisphosphate <-> D-glyceraldehyde 3-phosphate + glycerone phosphate in the intracellular. D-tagatose 1,6-bisphosphate D-glyceraldehyde-3-phosphate-lyase (glycerone-phosphate-forming) (EC 4.1.2.40), encoded by ECED1_3794 or ECED1_3801 or ECED1_3913 or MetaCyc_GJCU_3963_MONOMER or MetaCyc_GJCU_3840_MONOMER or MetaCyc_GJCU_3847_MONOMER. KEGG R01069.
- pyruvate + D-glyceraldehyde 3-phosphate <-> 6-phosphonato-2-dehydro-3-deoxy-D-galactate(3-) in the intracellular. 2-dehydro-3-deoxy-D-galactonate-6-phosphate D-glyceraldehyde-3-phosphate-lyase (pyruvate-forming) (EC 4.1.2.21), encoded by ECED1_4384 or ECED1_4532 or MetaCyc_GJCU_4578_MONOMER or MetaCyc_GJCU_4425_MONOMER. KEGG R01064.
- H(+) + ADP + 6-phosphonato-2-dehydro-3-deoxy-D-galactate(3-) <-> 2-dehydro-3-deoxy-D-galactonate + ATP in the intracellular. ATP:2-dehydro-3-deoxy-galactonokinase (EC 2.7.1.58), encoded by ECED1_4385 or ECED1_4533 or MetaCyc_GJCU_4426_MONOMER. KEGG R03387.
- D-galactonate <-> 2-dehydro-3-deoxy-D-galactonate + H2O in the intracellular. D-Galactonate hydro-lyase (EC 4.2.1.6), encoded by ECED1_4383 or MetaCyc_GJCU_4424_MONOMER. KEGG R03033.
- 2 H(+) + Protein histidine + N-acetyl-D-galactosamine 6-phosphate <-> N-acetyl-D-galactosamine + Protein N(pi)-phospho-L-histidine in the intracellular. Protein-N(pai)-phosphohistidine:N-Acetyl-D-galactosamine N(pai)-phosphotransferase (EC 2.7.1.69), encoded by ECED1_3795 or ECED1_3796 or ECED1_3797 or ECED1_3798. KEGG R08366.
- 2 H(+) + D-galactosamine 6-phosphate + Protein histidine <-> Protein N(pi)-phospho-L-histidine + D-Chondrosamine in the intracellular. Protein-N(pai)-phosphohistidine:D-Galactosamine N(pai)-phosphotransferase (EC 2.7.1.69), encoded by ECED1_3798 or ECED1_3802 or ECED1_3803 or ECED1_3804. KEGG R08367.
- H2O + N-acetyl-D-galactosamine 6-phosphate <-> acetate + D-galactosamine 6-phosphate in the intracellular. N-acetyl-D-galactosamine 6-phosphate amidohydrolase (EC 3.5.1.25), encoded by ECED1_3799 or MetaCyc_GJCU_667_MONOMER or MetaCyc_GJCU_3845_MONOMER. KEGG R05168.

Genes: ECED1_0670, MetaCyc_GJCU_679_MONOMER, ECED1_2835, ECED1_1387, ECED1_2387, MetaCyc_GJCU_2417_MONOMER, MetaCyc_GJCU_1412_MONOMER, ECED1_4853, ECED1_1926, ECED1_4618, ECED1_3794, ECED1_3801, ECED1_3913, MetaCyc_GJCU_3963_MONOMER, MetaCyc_GJCU_3840_MONOMER, MetaCyc_GJCU_3847_MONOMER, ECED1_4384, ECED1_4532, MetaCyc_GJCU_4578_MONOMER, MetaCyc_GJCU_4425_MONOMER, ECED1_0426, ECED1_4577, ECED1_0372, ECED1_3744, ECED1_3745, ECED1_0720, ECED1_2386, MetaCyc_GJCU_736_MONOMER, MetaCyc_GJCU_2416_MONOMER, ECED1_0719, MetaCyc_GJCU_735_MONOMER, ECED1_0718, ECED1_4385, ECED1_4533, MetaCyc_GJCU_4426_MONOMER, ECED1_4383, MetaCyc_GJCU_4424_MONOMER, ECED1_3795, ECED1_3796, ECED1_3797, ECED1_3798, ECED1_3799, MetaCyc_GJCU_667_MONOMER, MetaCyc_GJCU_3845_MONOMER, ECED1_3805, ECED1_3802, ECED1_3803, ECED1_3804